Pathway: Biosynthesis of secondary metabolites - Candidatus Puniceispirillum marinum (part 1 of 2)
KEGG pathway apb01110
Organism: Candidatus Puniceispirillum marinum (Prokaryotes > Bacteria > Alphaproteobacteria > Puniceispirillum)
Derived from the reference map by orthology, which does not show that the pathway is active here.
Only part of this genome's gene assignments is listed here.
Class: Pathway map

Valine/isoleucine biosynthesis, pyruvate => valine / 2-oxobutanoate => isoleucine (module M00019, complete in this genome)
1. Pyruvate <=> (S)-2-Acetolactate. (S)-2-Acetolactate + CO2 <=> 2 Pyruvate (R00226, EC 2.2.1.6). Catalysed by acetolactate synthase I/II/III large subunit: SAR116_0072, SAR116_0713, SAR116_0777, SAR116_0997, SAR116_2120; acetolactate synthase I/III small subunit: SAR116_0712.
2. (S)-2-Acetolactate <=> 3-Hydroxy-3-methyl-2-oxobutanoic acid (R05071, EC 1.1.1.86). Catalysed by ketol-acid reductoisomerase: SAR116_0711.
3. 3-Hydroxy-3-methyl-2-oxobutanoic acid <=> (R)-2,3-Dihydroxy-3-methylbutanoate. (R)-2,3-Dihydroxy-3-methylbutanoate + NADP+ <=> 3-Hydroxy-3-methyl-2-oxobutanoic acid + NADPH + H+ (R04440, EC 1.1.1.86). Catalysed by ketol-acid reductoisomerase: SAR116_0711.
* Alternative to steps 2-3: (S)-2-Acetolactate => (R)-2,3-Dihydroxy-3-methylbutanoate. (R)-2,3-Dihydroxy-3-methylbutanoate + NADP+ <=> (S)-2-Acetolactate + NADPH + H+ (R04439, EC 1.1.1.86). Catalysed by ketol-acid reductoisomerase: SAR116_0711.
4. (R)-2,3-Dihydroxy-3-methylbutanoate <=> 3-Methyl-2-oxobutanoic acid. (R)-2,3-Dihydroxy-3-methylbutanoate <=> 3-Methyl-2-oxobutanoic acid + H2O (R04441, EC 4.2.1.9). Catalysed by dihydroxy-acid dehydratase: SAR116_0426.
5. 3-Methyl-2-oxobutanoic acid <=> L-Valine. L-Valine + 2-Oxoglutarate <=> 3-Methyl-2-oxobutanoic acid + L-Glutamate (R01214, EC 2.6.1.42). Catalysed by branched-chain amino acid aminotransferase: SAR116_0958, SAR116_2206.
6. New starting compound: 2-Oxobutanoate <=> (S)-2-Aceto-2-hydroxybutanoate. Pyruvate + 2-Oxobutanoate <=> (S)-2-Aceto-2-hydroxybutanoate + CO2 (R08648, EC 2.2.1.6). Catalysed by acetolactate synthase I/II/III large subunit: SAR116_0072, SAR116_0713, SAR116_0777, SAR116_0997, SAR116_2120; acetolactate synthase I/III small subunit: SAR116_0712.
7. (S)-2-Aceto-2-hydroxybutanoate <=> (R)-3-Hydroxy-3-methyl-2-oxopentanoate (R05069, EC 1.1.1.86). Catalysed by ketol-acid reductoisomerase: SAR116_0711.
8. (R)-3-Hydroxy-3-methyl-2-oxopentanoate <=> (R)-2,3-Dihydroxy-3-methylpentanoate. (R)-2,3-Dihydroxy-3-methylpentanoate + NADP+ <=> (R)-3-Hydroxy-3-methyl-2-oxopentanoate + NADPH + H+ (R05068, EC 1.1.1.86). Catalysed by ketol-acid reductoisomerase: SAR116_0711.
9. (R)-2,3-Dihydroxy-3-methylpentanoate <=> (S)-3-Methyl-2-oxopentanoic acid. (R)-2,3-Dihydroxy-3-methylpentanoate <=> (S)-3-Methyl-2-oxopentanoic acid + H2O (R05070, EC 4.2.1.9). Catalysed by dihydroxy-acid dehydratase: SAR116_0426.
10. (S)-3-Methyl-2-oxopentanoic acid <=> L-Isoleucine. L-Isoleucine + 2-Oxoglutarate <=> (S)-3-Methyl-2-oxopentanoic acid + L-Glutamate (R02199, EC 2.6.1.42). Catalysed by branched-chain amino acid aminotransferase: SAR116_0958, SAR116_2206.

C5 isoprenoid biosynthesis, non-mevalonate pathway (module M00096, complete in this genome)
1. D-Glyceraldehyde 3-phosphate + Pyruvate <=> 1-Deoxy-D-xylulose 5-phosphate. Pyruvate + D-Glyceraldehyde 3-phosphate <=> 1-Deoxy-D-xylulose 5-phosphate + CO2 (R05636, EC 2.2.1.7). Catalysed by 1-deoxy-D-xylulose-5-phosphate synthase: SAR116_1065.
2. 1-Deoxy-D-xylulose 5-phosphate <=> 2-C-Methyl-D-erythritol 4-phosphate. 2-C-Methyl-D-erythritol 4-phosphate + NADP+ <=> 1-Deoxy-D-xylulose 5-phosphate + NADPH + H+ (R05688, EC 1.1.1.267). Catalysed by 1-deoxy-D-xylulose-5-phosphate reductoisomerase: SAR116_0513.
3. 2-C-Methyl-D-erythritol 4-phosphate <=> 4-(Cytidine 5'-diphospho)-2-C-methyl-D-erythritol. 2-C-Methyl-D-erythritol 4-phosphate + CTP <=> 4-(Cytidine 5'-diphospho)-2-C-methyl-D-erythritol + Diphosphate (R05633, EC 2.7.7.60). Catalysed by 2-C-methyl-D-erythritol 4-phosphate cytidylyltransferase / 2-C-methyl-D-erythritol 2,4-cyclodiphosphate synthase: SAR116_0213.
4. 4-(Cytidine 5'-diphospho)-2-C-methyl-D-erythritol <=> 2-Phospho-4-(cytidine 5'-diphospho)-2-C-methyl-D-erythritol. 4-(Cytidine 5'-diphospho)-2-C-methyl-D-erythritol + ATP <=> 2-Phospho-4-(cytidine 5'-diphospho)-2-C-methyl-D-erythritol + ADP (R05634, EC 2.7.1.148). Catalysed by 4-diphosphocytidyl-2-C-methyl-D-erythritol kinase: SAR116_1660.
5. 2-Phospho-4-(cytidine 5'-diphospho)-2-C-methyl-D-erythritol <=> 2-C-Methyl-D-erythritol 2,4-cyclodiphosphate. 2-Phospho-4-(cytidine 5'-diphospho)-2-C-methyl-D-erythritol <=> 2-C-Methyl-D-erythritol 2,4-cyclodiphosphate + CMP (R05637, EC 4.6.1.12). Catalysed by 2-C-methyl-D-erythritol 4-phosphate cytidylyltransferase / 2-C-methyl-D-erythritol 2,4-cyclodiphosphate synthase: SAR116_0213.
6. 2-C-Methyl-D-erythritol 2,4-cyclodiphosphate <=> 1-Hydroxy-2-methyl-2-butenyl 4-diphosphate. 2-C-Methyl-D-erythritol 2,4-cyclodiphosphate + 2 Reduced ferredoxin <=> 1-Hydroxy-2-methyl-2-butenyl 4-diphosphate + H2O + 2 Oxidized ferredoxin (R08689, EC 1.17.7.1). Catalysed by (E)-4-hydroxy-3-methylbut-2-enyl-diphosphate synthase: SAR116_1929. Alternatively: 1-Hydroxy-2-methyl-2-butenyl 4-diphosphate + H2O + Oxidized flavodoxin <=> 2-C-Methyl-D-erythritol 2,4-cyclodiphosphate + Reduced flavodoxin (R10859, EC 1.17.7.3). Catalysed by (E)-4-hydroxy-3-methylbut-2-enyl-diphosphate synthase: SAR116_1929.
7. 1-Hydroxy-2-methyl-2-butenyl 4-diphosphate <=> Isopentenyl diphosphate. 1-Hydroxy-2-methyl-2-butenyl 4-diphosphate + 2 Reduced ferredoxin + 2 H+ <=> Isopentenyl diphosphate + 2 Oxidized ferredoxin + H2O (R05884, EC 1.17.7.4). Catalysed by 4-hydroxy-3-methylbut-2-en-1-yl diphosphate reductase: SAR116_1106.
8. Isopentenyl diphosphate <=> Dimethylallyl diphosphate (R01123, EC 5.3.3.2). Catalysed by isopentenyl-diphosphate Delta-isomerase: SAR116_2132.

Tryptophan biosynthesis, chorismate => tryptophan (module M00023, complete in this genome)
1. Chorismate <=> Anthranilate. Chorismate + Ammonia <=> Anthranilate + Pyruvate + H2O (R00985, EC 4.1.3.27). Catalysed by anthranilate synthase component I: SAR116_0195; anthranilate synthase component II: SAR116_0232. Alternatively: Chorismate + L-Glutamine <=> Anthranilate + Pyruvate + L-Glutamate (R00986, EC 4.1.3.27). Catalysed by anthranilate synthase component I: SAR116_0195; anthranilate synthase component II: SAR116_0232.
2. Anthranilate <=> N-(5-Phospho-D-ribosyl)anthranilate. N-(5-Phospho-D-ribosyl)anthranilate + Diphosphate <=> Anthranilate + 5-Phospho-alpha-D-ribose 1-diphosphate (R01073, EC 2.4.2.18). Catalysed by anthranilate phosphoribosyltransferase: SAR116_0497.
3. N-(5-Phospho-D-ribosyl)anthranilate <=> 1-(2-Carboxyphenylamino)-1-deoxy-D-ribulose 5-phosphate (R03509, EC 5.3.1.24). Catalysed by phosphoribosylanthranilate isomerase: SAR116_1255.
4. 1-(2-Carboxyphenylamino)-1-deoxy-D-ribulose 5-phosphate <=> Indoleglycerol phosphate. 1-(2-Carboxyphenylamino)-1-deoxy-D-ribulose 5-phosphate <=> Indoleglycerol phosphate + CO2 + H2O (R03508, EC 4.1.1.48). Catalysed by indole-3-glycerol phosphate synthase: SAR116_0498.
5. Indoleglycerol phosphate <=> L-Tryptophan. L-Serine + Indoleglycerol phosphate <=> L-Tryptophan + D-Glyceraldehyde 3-phosphate + H2O (R02722, EC 4.2.1.20). Catalysed by tryptophan synthase alpha chain: SAR116_1257; tryptophan synthase beta chain: SAR116_1256.

Glyoxylate cycle (module M00012, complete in this genome)
1. Acetyl-CoA + Oxaloacetate <=> Citrate. Citrate + CoA <=> Acetyl-CoA + H2O + Oxaloacetate (R00351, EC 2.3.3.1). Catalysed by citrate synthase: SAR116_0504.
2. Citrate <=> cis-Aconitate. Citrate <=> cis-Aconitate + H2O (R01325, EC 4.2.1.3). Catalysed by aconitate hydratase: SAR116_1075.
3. cis-Aconitate <=> Isocitrate. Isocitrate <=> cis-Aconitate + H2O (R01900, EC 4.2.1.3). Catalysed by aconitate hydratase: SAR116_1075.
4. Isocitrate <=> Glyoxylate. Isocitrate <=> Succinate + Glyoxylate (R00479, EC 4.1.3.1). Catalysed by isocitrate/methylisocitrate lyase: SAR116_2473.
5. Acetyl-CoA + Glyoxylate <=> (S)-Malate. (S)-Malate + CoA <=> Acetyl-CoA + H2O + Glyoxylate (R00472, EC 2.3.3.9). Catalysed by malate synthase: SAR116_1669.
6. (S)-Malate <=> Oxaloacetate. (S)-Malate + NAD+ <=> Oxaloacetate + NADH + H+ (R00342, EC 1.1.1.37). Catalysed by malate dehydrogenase: SAR116_1831.

Threonine biosynthesis, aspartate => homoserine => threonine (module M00018, complete in this genome)
1. L-Aspartate <=> 4-Phospho-L-aspartate. ATP + L-Aspartate <=> ADP + 4-Phospho-L-aspartate (R00480, EC 2.7.2.4). Catalysed by aspartate kinase: SAR116_1927.
2. 4-Phospho-L-aspartate <=> L-Aspartate 4-semialdehyde. L-Aspartate 4-semialdehyde + Orthophosphate + NADP+ <=> 4-Phospho-L-aspartate + NADPH + H+ (R02291, EC 1.2.1.11). Catalysed by aspartate-semialdehyde dehydrogenase: SAR116_1824.
3. L-Aspartate 4-semialdehyde <=> L-Homoserine. L-Homoserine + NAD+ <=> L-Aspartate 4-semialdehyde + NADH + H+ (R01773, EC 1.1.1.3). Catalysed by homoserine dehydrogenase: SAR116_0486. Alternatively: L-Homoserine + NADP+ <=> L-Aspartate 4-semialdehyde + NADPH + H+ (R01775, EC 1.1.1.3). Catalysed by homoserine dehydrogenase: SAR116_0486.
4. L-Homoserine <=> O-Phospho-L-homoserine. ATP + L-Homoserine <=> ADP + O-Phospho-L-homoserine (R01771, EC 2.7.1.39). Catalysed by homoserine kinase type II: SAR116_1107.
5. O-Phospho-L-homoserine <=> L-Threonine. O-Phospho-L-homoserine + H2O <=> L-Threonine + Orthophosphate (R01466, EC 4.2.3.1). Catalysed by threonine synthase: SAR116_1113.

Lycopene biosynthesis, geranylgeranyl-PP => lycopene (module M00097, complete in this genome)
1. Geranylgeranyl diphosphate <=> Prephytoene diphosphate. 2 Geranylgeranyl diphosphate <=> Diphosphate + Prephytoene diphosphate (R02065, EC 2.5.1.32). Catalysed by 15-cis-phytoene synthase: SAR116_2129.
2. Prephytoene diphosphate <=> 15-cis-Phytoene. Prephytoene diphosphate <=> Diphosphate + 15-cis-Phytoene (R04218, EC 2.5.1.32). Catalysed by 15-cis-phytoene synthase: SAR116_2129.
3. 15-cis-Phytoene <=> 15,9'-dicis-Phytofluene. Reaction R09653.
4. 15,9'-dicis-Phytofluene <=> 9,15,9'-tricis-zeta-Carotene. Reaction R09654.
5. 9,15,9'-tricis-zeta-Carotene <=> 9,9'-dicis-zeta-Carotene. Reaction R09655.
6. 9,9'-dicis-zeta-Carotene <=> 7,9,9'-tricis-Neurosporene. Reaction R09656.
7. 7,9,9'-tricis-Neurosporene <=> 7,9,7',9'-tetracis-Lycopene. Reaction R09658.
8. 7,9,7',9'-tetracis-Lycopene <=> Lycopene. Reaction R07512.
9. From the product of step 2: 15-cis-Phytoene <=> all-trans-Phytofluene. 15-cis-Phytoene + Acceptor <=> all-trans-Phytofluene + Reduced acceptor (R09692, EC 1.3.99.28, 1.3.99.29, 1.3.99.31). Catalysed by phytoene desaturase: SAR116_2128.
10. all-trans-Phytofluene <=> all-trans-zeta-Carotene. all-trans-Phytofluene + Acceptor <=> all-trans-zeta-Carotene + Reduced acceptor (R04787, EC 1.3.99.28, 1.3.99.29, 1.3.99.31). Catalysed by phytoene desaturase: SAR116_2128.
11. all-trans-zeta-Carotene <=> all-trans-Neurosporene. all-trans-zeta-Carotene + Reduced acceptor + Oxygen <=> all-trans-Neurosporene + 2 H2O + Acceptor (R04798, EC 1.3.99.26, 1.3.99.28, 1.3.99.31). Catalysed by phytoene desaturase: SAR116_2128.
12. all-trans-Neurosporene <=> Lycopene. all-trans-Neurosporene + Reduced acceptor + Oxygen <=> Lycopene + Acceptor + 2 H2O (R04800, EC 1.3.99.26, 1.3.99.31). Catalysed by phytoene desaturase: SAR116_2128.

Leucine biosynthesis, 2-oxoisovalerate => 2-oxoisocaproate (module M00432, complete in this genome)
1. 3-Methyl-2-oxobutanoic acid + Acetyl-CoA <=> alpha-Isopropylmalate. alpha-Isopropylmalate + CoA <=> Acetyl-CoA + 3-Methyl-2-oxobutanoic acid + H2O (R01213, EC 2.3.3.13). Catalysed by 2-isopropylmalate synthase: SAR116_0677, SAR116_1223.
2. alpha-Isopropylmalate <=> (2R,3S)-3-Isopropylmalate. alpha-Isopropylmalate <=> 2-Isopropylmaleate + H2O (R03968, EC 4.2.1.33). Catalysed by 3-isopropylmalate/(R)-2-methylmalate dehydratase large subunit: SAR116_1821; 3-isopropylmalate/(R)-2-methylmalate dehydratase small subunit: SAR116_1822. Then: (2R,3S)-3-Isopropylmalate <=> 2-Isopropylmaleate + H2O (R04001, EC 4.2.1.33). Catalysed by 3-isopropylmalate/(R)-2-methylmalate dehydratase large subunit: SAR116_1821; 3-isopropylmalate/(R)-2-methylmalate dehydratase small subunit: SAR116_1822.
3. (2R,3S)-3-Isopropylmalate => 4-Methyl-2-oxopentanoate. (2R,3S)-3-Isopropylmalate + NAD+ <=> (2S)-2-Isopropyl-3-oxosuccinate + NADH + H+ (R04426, EC 1.1.1.85). Catalysed by 3-isopropylmalate dehydrogenase: SAR116_1823. Then: 4-Methyl-2-oxopentanoate + CO2 <=> (2S)-2-Isopropyl-3-oxosuccinate (R01652). Non-enzymatic.

Tyrosine biosynthesis, chorismate => arogenate => tyrosine (module M00040, complete in this genome)
1. Chorismate <=> Prephenate (R01715, EC 5.4.99.5). Catalysed by chorismate mutase / prephenate dehydratase: SAR116_1863.
2. Prephenate <=> L-Arogenate. Oxaloacetate + L-Arogenate <=> L-Aspartate + Prephenate (R01731, EC 2.6.1.57). Catalysed by aromatic-amino-acid transaminase: SAR116_0778.
3. L-Arogenate <=> L-Tyrosine. L-Arogenate + NAD+ <=> L-Tyrosine + CO2 + NADH + H+ (R00732, EC 1.3.1.43). Catalysed by cyclohexadieny/prephenate dehydrogenase: SAR116_1864.

Cysteine biosynthesis, serine => cysteine (module M00021, complete in this genome)
1. L-Serine <=> O-Acetyl-L-serine. L-Serine + Acetyl-CoA <=> O-Acetyl-L-serine + CoA (R00586, EC 2.3.1.30). Catalysed by serine O-acetyltransferase: SAR116_1024.
2. O-Acetyl-L-serine + Hydrogen sulfide <=> L-Cysteine. O-Acetyl-L-serine + Hydrogen sulfide <=> L-Cysteine + Acetate (R00897, EC 2.5.1.47). Catalysed by cysteine synthase: SAR116_0446.

C10-C20 isoprenoid biosynthesis, bacteria (module M00364, complete in this genome)
1. Dimethylallyl diphosphate + Isopentenyl diphosphate <=> Geranyl diphosphate. Dimethylallyl diphosphate + Isopentenyl diphosphate <=> Diphosphate + Geranyl diphosphate (R01658, EC 2.5.1.1). Catalysed by farnesyl diphosphate synthase: SAR116_1066.
2. Geranyl diphosphate + Isopentenyl diphosphate <=> trans,trans-Farnesyl diphosphate. Geranyl diphosphate + Isopentenyl diphosphate <=> Diphosphate + trans,trans-Farnesyl diphosphate (R02003, EC 2.5.1.10). Catalysed by farnesyl diphosphate synthase: SAR116_1066.
3. trans,trans-Farnesyl diphosphate + Isopentenyl diphosphate <=> Geranylgeranyl diphosphate. Reaction R02061.

Riboflavin biosynthesis, plants and bacteria, GTP => riboflavin/FMN/FAD (module M00125, partly present)
1. GTP <=> 2,5-Diamino-6-(5-phospho-D-ribosylamino)pyrimidin-4(3H)-one. GTP + 4 H2O <=> Formate + 2,5-Diamino-6-(5-phospho-D-ribosylamino)pyrimidin-4(3H)-one + 2 Orthophosphate (R00425, EC 3.5.4.25). Catalysed by GTP cyclohydrolase II: SAR116_1657; 3,4-dihydroxy 2-butanone 4-phosphate synthase / GTP cyclohydrolase II: SAR116_0165.
2. 2,5-Diamino-6-(5-phospho-D-ribosylamino)pyrimidin-4(3H)-one <=> 5-Amino-6-(5'-phosphoribosylamino)uracil. 2,5-Diamino-6-(5-phospho-D-ribosylamino)pyrimidin-4(3H)-one + H2O <=> 5-Amino-6-(5'-phosphoribosylamino)uracil + Ammonia (R03459, EC 3.5.4.26). Catalysed by diaminohydroxyphosphoribosylaminopyrimidine deaminase / 5-amino-6-(5-phosphoribosylamino)uracil reductase: SAR116_0163.
3. 5-Amino-6-(5'-phosphoribosylamino)uracil <=> 5-Amino-6-(5'-phospho-D-ribitylamino)uracil. 5-Amino-6-(5'-phospho-D-ribitylamino)uracil + NADP+ <=> 5-Amino-6-(5'-phosphoribosylamino)uracil + NADPH + H+ (R03458, EC 1.1.1.193). Catalysed by diaminohydroxyphosphoribosylaminopyrimidine deaminase / 5-amino-6-(5-phosphoribosylamino)uracil reductase: SAR116_0163.
4. 5-Amino-6-(5'-phospho-D-ribitylamino)uracil <=> 5-Amino-6-(1-D-ribitylamino)uracil. Reaction R07280.
5. New starting compound: D-Ribulose 5-phosphate <=> L-3,4-Dihydroxybutan-2-one 4-phosphate. D-Ribulose 5-phosphate <=> L-3,4-Dihydroxybutan-2-one 4-phosphate + Formate (R07281, EC 4.1.99.12). Catalysed by 3,4-dihydroxy 2-butanone 4-phosphate synthase / GTP cyclohydrolase II: SAR116_0165.
6. 5-Amino-6-(1-D-ribitylamino)uracil + L-3,4-Dihydroxybutan-2-one 4-phosphate <=> 6,7-Dimethyl-8-(D-ribityl)lumazine. 5-Amino-6-(1-D-ribitylamino)uracil + L-3,4-Dihydroxybutan-2-one 4-phosphate <=> 6,7-Dimethyl-8-(D-ribityl)lumazine + 2 H2O + Orthophosphate (R04457, EC 2.5.1.78). Catalysed by 6,7-dimethyl-8-ribityllumazine synthase: SAR116_0166.
7. 6,7-Dimethyl-8-(D-ribityl)lumazine <=> Riboflavin. 2 6,7-Dimethyl-8-(D-ribityl)lumazine <=> Riboflavin + 5-Amino-6-(1-D-ribitylamino)uracil (R00066, EC 2.5.1.9). Catalysed by riboflavin synthase: SAR116_0164.
8. Riboflavin <=> FMN. ATP + Riboflavin <=> ADP + FMN (R00549, EC 2.7.1.26). Catalysed by riboflavin kinase / FMN adenylyltransferase: SAR116_1145.
9. FMN <=> FAD. ATP + FMN <=> Diphosphate + FAD (R00161, EC 2.7.7.2). Catalysed by riboflavin kinase / FMN adenylyltransferase: SAR116_1145.

Histidine biosynthesis, PRPP => histidine (module M00026, partly present)
1. 5-Phospho-alpha-D-ribose 1-diphosphate <=> 1-(5-Phospho-D-ribosyl)-ATP. 1-(5-Phospho-D-ribosyl)-ATP + Diphosphate <=> ATP + 5-Phospho-alpha-D-ribose 1-diphosphate (R01071, EC 2.4.2.17). Catalysed by ATP phosphoribosyltransferase: SAR116_0443.
2. 1-(5-Phospho-D-ribosyl)-ATP <=> Phosphoribosyl-AMP. 1-(5-Phospho-D-ribosyl)-ATP + H2O <=> Phosphoribosyl-AMP + Diphosphate (R04035, EC 3.6.1.31). Catalysed by phosphoribosyl-AMP cyclohydrolase / phosphoribosyl-ATP pyrophosphohydrolase: SAR116_0438.
3. Phosphoribosyl-AMP <=> 5-(5-Phospho-D-ribosylaminoformimino)-1-(5-phosphoribosyl)-imidazole-4-carboxamide. Phosphoribosyl-AMP + H2O <=> 5-(5-Phospho-D-ribosylaminoformimino)-1-(5-phosphoribosyl)-imidazole-4-carboxamide (R04037, EC 3.5.4.19). Catalysed by phosphoribosyl-AMP cyclohydrolase / phosphoribosyl-ATP pyrophosphohydrolase: SAR116_0438.
4. 5-(5-Phospho-D-ribosylaminoformimino)-1-(5-phosphoribosyl)-imidazole-4-carboxamide <=> N-(5'-Phospho-D-1'-ribulosylformimino)-5-amino-1-(5''-phospho-D-ribosyl)-4-imidazolecarboxamide (R04640, EC 5.3.1.16). Catalysed by phosphoribosylformimino-5-aminoimidazole carboxamide ribotide isomerase: SAR116_0440.
5. N-(5'-Phospho-D-1'-ribulosylformimino)-5-amino-1-(5''-phospho-D-ribosyl)-4-imidazolecarboxamide <=> D-erythro-1-(Imidazol-4-yl)glycerol 3-phosphate. N-(5'-Phospho-D-1'-ribulosylformimino)-5-amino-1-(5''-phospho-D-ribosyl)-4-imidazolecarboxamide + L-Glutamine <=> D-erythro-1-(Imidazol-4-yl)glycerol 3-phosphate + 1-(5'-Phosphoribosyl)-5-amino-4-imidazolecarboxamide + L-Glutamate (R04558, EC 4.3.2.10). Catalysed by imidazole glycerol-phosphate synthase subunit HisF: SAR116_0439; imidazole glycerol-phosphate synthase subunit HisH: SAR116_0441.
6. D-erythro-1-(Imidazol-4-yl)glycerol 3-phosphate <=> 3-(Imidazol-4-yl)-2-oxopropyl phosphate. Reaction R03457.
7. 3-(Imidazol-4-yl)-2-oxopropyl phosphate <=> L-Histidinol phosphate. L-Histidinol phosphate + 2-Oxoglutarate <=> 3-(Imidazol-4-yl)-2-oxopropyl phosphate + L-Glutamate (R03243, EC 2.6.1.9). Catalysed by histidinol-phosphate aminotransferase: SAR116_0339, SAR116_0442.
8. L-Histidinol phosphate <=> L-Histidinol. Reaction R03013.
9. L-Histidinol <=> L-Histidinal. L-Histidinol + NAD+ <=> L-Histidinal + NADH + H+ (R03012, EC 1.1.1.23). Catalysed by histidinol dehydrogenase: SAR116_1319.
10. L-Histidinal <=> L-Histidine. L-Histidinal + H2O + NAD+ <=> L-Histidine + NADH + H+ (R01163, EC 1.1.1.23). Catalysed by histidinol dehydrogenase: SAR116_1319.

Lysine biosynthesis, DAP aminotransferase pathway, aspartate => lysine (module M00527, partly present)
1. L-Aspartate <=> 4-Phospho-L-aspartate. Reaction R00480 (SAR116_1927), as in step 1 of module M00018.
2. 4-Phospho-L-aspartate <=> L-Aspartate 4-semialdehyde. Reaction R02291 (SAR116_1824), as in step 2 of module M00018.
3. L-Aspartate 4-semialdehyde <=> (2S,4S)-4-Hydroxy-2,3,4,5-tetrahydrodipicolinate. L-Aspartate 4-semialdehyde + Pyruvate <=> (2S,4S)-4-Hydroxy-2,3,4,5-tetrahydrodipicolinate + H2O (R10147, EC 4.3.3.7). Catalysed by 4-hydroxy-tetrahydrodipicolinate synthase: SAR116_0311, SAR116_0542, SAR116_2167.
4. (2S,4S)-4-Hydroxy-2,3,4,5-tetrahydrodipicolinate <=> 2,3,4,5-Tetrahydrodipicolinate. 2,3,4,5-Tetrahydrodipicolinate + NAD+ + H2O <=> (2S,4S)-4-Hydroxy-2,3,4,5-tetrahydrodipicolinate + NADH + H+ (R04198, EC 1.17.1.8). Catalysed by 4-hydroxy-tetrahydrodipicolinate reductase: SAR116_1613. Alternatively: 2,3,4,5-Tetrahydrodipicolinate + NADP+ + H2O <=> (2S,4S)-4-Hydroxy-2,3,4,5-tetrahydrodipicolinate + NADPH + H+ (R04199, EC 1.17.1.8). Catalysed by 4-hydroxy-tetrahydrodipicolinate reductase: SAR116_1613.
5. 2,3,4,5-Tetrahydrodipicolinate <=> LL-2,6-Diaminoheptanedioate. Reaction R07613.
6. LL-2,6-Diaminoheptanedioate <=> meso-2,6-Diaminoheptanedioate (R02735, EC 5.1.1.7). Catalysed by diaminopimelate epimerase: SAR116_1812.
7. meso-2,6-Diaminoheptanedioate <=> L-Lysine. meso-2,6-Diaminoheptanedioate <=> L-Lysine + CO2 (R00451, EC 4.1.1.20). Catalysed by diaminopimelate decarboxylase: SAR116_1866.

Heme biosynthesis, plants and bacteria, glutamate => heme (module M00121, partly present)
1. L-Glutamate <=> L-Glutamyl-tRNA(Glu). tRNA(Glu) + L-Glutamate + ATP <=> L-Glutamyl-tRNA(Glu) + Diphosphate + AMP (R05578, EC 6.1.1.17). Catalysed by glutamyl-tRNA synthetase: SAR116_0503, SAR116_0679.
2. L-Glutamyl-tRNA(Glu) <=> (S)-4-Amino-5-oxopentanoate. Reaction R04109.
3. (S)-4-Amino-5-oxopentanoate <=> 5-Aminolevulinate. Reaction R02272.
4. 5-Aminolevulinate <=> Porphobilinogen. 2 5-Aminolevulinate <=> Porphobilinogen + 2 H2O (R00036, EC 4.2.1.24). Catalysed by porphobilinogen synthase: SAR116_0525.
5. Porphobilinogen <=> Hydroxymethylbilane. 4 Porphobilinogen + H2O <=> Hydroxymethylbilane + 4 Ammonia (R00084, EC 2.5.1.61). Catalysed by hydroxymethylbilane synthase: SAR116_1475.
6. Hydroxymethylbilane <=> Uroporphyrinogen III. Hydroxymethylbilane <=> Uroporphyrinogen III + H2O (R03165, EC 4.2.1.75). Catalysed by uroporphyrinogen-III synthase: SAR116_1474.
7. Uroporphyrinogen III <=> Coproporphyrinogen III. Uroporphyrinogen III <=> Coproporphyrinogen III + 4 CO2 (R03197, EC 4.1.1.37). Catalysed by uroporphyrinogen decarboxylase: SAR116_1641.
8. Coproporphyrinogen III <=> Protoporphyrinogen IX. Coproporphyrinogen III + Oxygen <=> Protoporphyrinogen IX + 2 CO2 + 2 H2O (R03220, EC 1.3.3.3). Catalysed by coproporphyrinogen III oxidase: SAR116_2186.
9. Protoporphyrinogen IX => Protoporphyrin. Protoporphyrinogen IX + 3 Acceptor <=> Protoporphyrin + 3 Reduced acceptor (R12605, EC 1.3.99.-). Catalysed by protoporphyrinogen IX oxidase: SAR116_1642.
10. Protoporphyrin <=> Heme. Protoporphyrin + Fe2+ <=> Heme + 2 H+ (R00310, EC 4.98.1.1). Catalysed by protoporphyrin/coproporphyrin ferrochelatase: SAR116_0078.

Shikimate pathway, phosphoenolpyruvate + erythrose-4P => chorismate (module M00022, partly present)
1. Phosphoenolpyruvate + D-Erythrose 4-phosphate <=> 2-Dehydro-3-deoxy-D-arabino-heptonate 7-phosphate. Phosphoenolpyruvate + D-Erythrose 4-phosphate + H2O <=> 2-Dehydro-3-deoxy-D-arabino-heptonate 7-phosphate + Orthophosphate (R01826, EC 2.5.1.54). Catalysed by 3-deoxy-7-phosphoheptulonate synthase: SAR116_0682.
2. 2-Dehydro-3-deoxy-D-arabino-heptonate 7-phosphate <=> 3-Dehydroquinate. 2-Dehydro-3-deoxy-D-arabino-heptonate 7-phosphate <=> 3-Dehydroquinate + Orthophosphate (R03083, EC 4.2.3.4). Catalysed by 3-dehydroquinate synthase: SAR116_1912.
3. 3-Dehydroquinate <=> 3-Dehydroshikimate. 3-Dehydroquinate <=> 3-Dehydroshikimate + H2O (R03084, EC 4.2.1.10). Catalysed by 3-dehydroquinate dehydratase II: SAR116_0919, SAR116_1038.
4. 3-Dehydroshikimate <=> Shikimate. Reaction R02413.
5. Shikimate <=> Shikimate 3-phosphate. ATP + Shikimate <=> ADP + Shikimate 3-phosphate (R02412, EC 2.7.1.71). Catalysed by shikimate kinase: SAR116_1913.
6. Shikimate 3-phosphate <=> 5-O-(1-Carboxyvinyl)-3-phosphoshikimate. Phosphoenolpyruvate + Shikimate 3-phosphate <=> Orthophosphate + 5-O-(1-Carboxyvinyl)-3-phosphoshikimate (R03460, EC 2.5.1.19). Catalysed by 3-phosphoshikimate 1-carboxyvinyltransferase: SAR116_1250.
7. 5-O-(1-Carboxyvinyl)-3-phosphoshikimate <=> Chorismate. 5-O-(1-Carboxyvinyl)-3-phosphoshikimate <=> Chorismate + Orthophosphate (R01714, EC 4.2.3.5). Catalysed by chorismate synthase: SAR116_1063.

Siroheme biosynthesis, glutamyl-tRNA => siroheme (module M00846, partly present)
1. L-Glutamyl-tRNA(Glu) <=> (S)-4-Amino-5-oxopentanoate. Reaction R04109.
2. (S)-4-Amino-5-oxopentanoate <=> 5-Aminolevulinate. Reaction R02272.
3. 5-Aminolevulinate <=> Porphobilinogen. Reaction R00036 (SAR116_0525), as in step 4 of module M00121.
4. Porphobilinogen <=> Hydroxymethylbilane. Reaction R00084 (SAR116_1475), as in step 5 of module M00121.
5. Hydroxymethylbilane <=> Uroporphyrinogen III. Reaction R03165 (SAR116_1474), as in step 6 of module M00121.
6. Uroporphyrinogen III <=> Precorrin 2. 2 S-Adenosyl-L-methionine + Uroporphyrinogen III <=> 2 S-Adenosyl-L-homocysteine + Precorrin 2 (R03194, EC 2.1.1.107). Catalysed by uroporphyrin-III C-methyltransferase / precorrin-2 dehydrogenase / sirohydrochlorin ferrochelatase: SAR116_1892; uroporphyrin-III C-methyltransferase: SAR116_0559.
7. Precorrin 2 <=> Sirohydrochlorin. Precorrin 2 + NAD+ <=> Sirohydrochlorin + NADH + H+ (R03947, EC 1.3.1.76). Catalysed by uroporphyrin-III C-methyltransferase / precorrin-2 dehydrogenase / sirohydrochlorin ferrochelatase: SAR116_1892.
8. Sirohydrochlorin <=> Siroheme. Siroheme + 2 H+ <=> Fe2+ + Sirohydrochlorin (R02864, EC 4.99.1.4). Catalysed by uroporphyrin-III C-methyltransferase / precorrin-2 dehydrogenase / sirohydrochlorin ferrochelatase: SAR116_1892.

Ubiquinone biosynthesis, prokaryotes, chorismate (+ polyprenyl-PP) => ubiquinol (module M00117, partly present)
1. Chorismate <=> 4-Hydroxybenzoate. Reaction R01302.
2. 4-Hydroxybenzoate + all-trans-Polyprenyl diphosphate <=> 4-Hydroxy-3-polyprenylbenzoate. all-trans-Polyprenyl diphosphate + 4-Hydroxybenzoate <=> 4-Hydroxy-3-polyprenylbenzoate + Diphosphate (R05000, EC 2.5.1.39). Catalysed by 4-hydroxybenzoate polyprenyltransferase: SAR116_1126.
3. 4-Hydroxy-3-polyprenylbenzoate <=> 2-Polyprenylphenol. Reaction R04985.
4. 2-Polyprenylphenol <=> 2-Polyprenyl-6-hydroxyphenol. Reaction R08768.
5. 2-Polyprenyl-6-hydroxyphenol <=> 2-Polyprenyl-6-methoxyphenol. 2-Polyprenyl-6-hydroxyphenol + S-Adenosyl-L-methionine <=> 2-Polyprenyl-6-methoxyphenol + S-Adenosyl-L-homocysteine (R08769, EC 2.1.1.222). Catalysed by 2-polyprenyl-6-hydroxyphenyl methylase / 3-demethylubiquinone-9 3-methyltransferase: SAR116_1926.
6. 2-Polyprenyl-6-methoxyphenol <=> 2-Methoxy-6-all-trans-polyprenyl-1,4-benzoquinol. Reaction R12658.
7. 2-Methoxy-6-all-trans-polyprenyl-1,4-benzoquinol <=> 5-Methoxy-2-methyl-3-(all-trans-polyprenyl)benzene-1,4-diol. S-Adenosyl-L-methionine + 2-Methoxy-6-all-trans-polyprenyl-1,4-benzoquinol <=> S-Adenosyl-L-homocysteine + 5-Methoxy-2-methyl-3-(all-trans-polyprenyl)benzene-1,4-diol (R09737, EC 2.1.1.201). Catalysed by demethylmenaquinone methyltransferase / 2-methoxy-6-polyprenyl-1,4-benzoquinol methylase: SAR116_1563.
8. 5-Methoxy-2-methyl-3-(all-trans-polyprenyl)benzene-1,4-diol <=> 3-Demethylubiquinol. 5-Methoxy-2-methyl-3-(all-trans-polyprenyl)benzene-1,4-diol + Reduced acceptor + Oxygen <=> 3-Demethylubiquinol + Acceptor + H2O (R12067, EC 1.14.99.60). Catalysed by 3-demethoxyubiquinol 3-hydroxylase: SAR116_1150.
9. 3-Demethylubiquinol <=> Ubiquinol. S-Adenosyl-L-methionine + 3-Demethylubiquinol <=> S-Adenosyl-L-homocysteine + Ubiquinol (R12657, EC 2.1.1.64). Catalysed by 2-polyprenyl-6-hydroxyphenyl methylase / 3-demethylubiquinone-9 3-methyltransferase: SAR116_1926.

Ornithine-ammonia cycle (module M00978, partly present)
1. Ammonia <=> L-Glutamine. ATP + L-Glutamate + Ammonia <=> ADP + Orthophosphate + L-Glutamine (R00253, EC 6.3.1.2). Catalysed by glutamine synthetase: SAR116_0106, SAR116_0113, SAR116_2030, SAR116_2038.
2. L-Glutamine <=> Carbamoyl phosphate. 2 ATP + L-Glutamine + HCO3- + H2O <=> 2 ADP + Orthophosphate + L-Glutamate + Carbamoyl phosphate (R00575, EC 6.3.5.5). Catalysed by carbamoyl-phosphate synthase large subunit: SAR116_2229; carbamoyl-phosphate synthase small subunit: SAR116_2230.
3. Carbamoyl phosphate <=> L-Citrulline. Carbamoyl phosphate + L-Ornithine <=> Orthophosphate + L-Citrulline (R01398, EC 2.1.3.3). Catalysed by ornithine carbamoyltransferase: SAR116_1883.
4. L-Citrulline <=> N-(L-Arginino)succinate. ATP + L-Citrulline + L-Aspartate <=> AMP + Diphosphate + N-(L-Arginino)succinate (R01954, EC 6.3.4.5). Catalysed by argininosuccinate synthase: SAR116_1420.
5. N-(L-Arginino)succinate <=> L-Arginine. N-(L-Arginino)succinate <=> Fumarate + L-Arginine (R01086, EC 4.3.2.1). Catalysed by argininosuccinate lyase: SAR116_1867.
6. L-Arginine <=> CO2 + Ammonia. Reaction R13308.

Pantothenate biosynthesis, valine/L-aspartate => pantothenate (module M00119, partly present)
1. L-Valine <=> 3-Methyl-2-oxobutanoic acid. Reaction R01214 (SAR116_0958, SAR116_2206), as in step 5 of module M00019.
2. 3-Methyl-2-oxobutanoic acid <=> 2-Dehydropantoate. 5,10-Methylenetetrahydrofolate + 3-Methyl-2-oxobutanoic acid + H2O <=> Tetrahydrofolate + 2-Dehydropantoate (R01226, EC 2.1.2.11). Catalysed by 3-methyl-2-oxobutanoate hydroxymethyltransferase: SAR116_1349, SAR116_2112.
3. 2-Dehydropantoate <=> (R)-Pantoate. (R)-Pantoate + NADP+ <=> 2-Dehydropantoate + NADPH + H+ (R02472, EC 1.1.1.169). Catalysed by 2-dehydropantoate 2-reductase: SAR116_0261, SAR116_0920, SAR116_1212.
4. New starting compound: L-Aspartate <=> beta-Alanine. Reaction R00489.
5. (R)-Pantoate + beta-Alanine <=> Pantothenate. ATP + (R)-Pantoate + beta-Alanine <=> AMP + Diphosphate + Pantothenate (R02473, EC 6.3.2.1). Catalysed by pantoate--beta-alanine ligase: SAR116_1350.

Phenylalanine biosynthesis, chorismate => phenylpyruvate => phenylalanine (module M00024, partly present)
1. Chorismate <=> Prephenate. Reaction R01715 (SAR116_1863), as in step 1 of module M00040.
2. Prephenate <=> Phenylpyruvate. Prephenate <=> Phenylpyruvate + H2O + CO2 (R01373, EC 4.2.1.51). Catalysed by prephenate dehydratase: SAR116_1488; chorismate mutase / prephenate dehydratase: SAR116_1863.
3. Phenylpyruvate <=> L-Phenylalanine. L-Phenylalanine + 2-Oxoglutarate <=> Phenylpyruvate + L-Glutamate (R00694, EC 2.6.1.1, 2.6.1.57, 2.6.1.9). Catalysed by aspartate aminotransferase: SAR116_0974, SAR116_2214; aspartate aminotransferase: SAR116_0778; histidinol-phosphate aminotransferase: SAR116_0339, SAR116_0442.

Zeaxanthin biosynthesis, lycopene => beta-carotene => zeaxanthin (module M01045, partly present)
1. Lycopene <=> gamma-Carotene (R05341, EC 5.5.1.19). Catalysed by lycopene beta-cyclase: SAR116_2130.
2. gamma-Carotene <=> beta-Carotene (R03824, EC 5.5.1.19). Catalysed by lycopene beta-cyclase: SAR116_2130.
3. beta-Carotene <=> beta-Cryptoxanthin. Reaction R07558.
4. beta-Cryptoxanthin <=> Zeaxanthin. Reaction R07559.

Further reactions
* Acetyl-CoA <=> Acetoacetyl-CoA. 2 Acetyl-CoA <=> CoA + Acetoacetyl-CoA (R00238, EC 2.3.1.9). Catalysed by acetyl-CoA C-acetyltransferase: SAR116_0063.
* (5S,6S)-6-Amino-5-hydroxycyclohexa-1,3-diene-1-carboxylate <=> (1R,6S)-6-Amino-5-oxocyclohex-2-ene-1-carboxylate (R09707, EC 5.3.3.17). Catalysed by trans-2,3-dihydro-3-hydroxyanthranilate isomerase: SAR116_2456.
* 5-Methylphenazine-1-carboxylate <=> Pyocyanine. 5-Methylphenazine-1-carboxylate + NADH + Oxygen <=> Pyocyanine + NAD+ + CO2 + H2O (R11346, EC 1.14.13.218). Catalysed by 5-methylphenazine-1-carboxylate 1-monooxygenase: SAR116_0061.
* 2-Phosphoglycolate <=> Glycolate. 2-Phosphoglycolate + H2O <=> Glycolate + Orthophosphate (R01334, EC 3.1.3.18). Catalysed by phosphoglycolate phosphatase: SAR116_2166.
* Glycolate + Oxygen <=> Glyoxylate + Hydrogen peroxide (R00475, EC 1.1.3.15). Catalysed by glycolate dehydrogenase FAD-linked subunit: SAR116_0726; glycolate dehydrogenase FAD-binding subunit: SAR116_0725; glycolate dehydrogenase iron-sulfur subunit: SAR116_0724.
* Glyoxylate + L-Glutamate <=> 2-Oxoglutarate + Glycine. Glycine + 2-Oxoglutarate <=> Glyoxylate + L-Glutamate (R00372, EC 2.6.1.44). Catalysed by alanine-glyoxylate transaminase / serine-glyoxylate transaminase / serine-pyruvate transaminase: SAR116_1214.
* Glycine <=> L-Serine. 5,10-Methylenetetrahydrofolate + Glycine + H2O <=> Tetrahydrofolate + L-Serine (R00945, EC 2.1.2.1). Catalysed by glycine hydroxymethyltransferase: SAR116_0161.
* L-Serine + Glyoxylate <=> Hydroxypyruvate + Glycine (R00588, EC 2.6.1.45). Catalysed by alanine-glyoxylate transaminase / serine-glyoxylate transaminase / serine-pyruvate transaminase: SAR116_1214.
* Hydroxypyruvate <=> D-Glycerate. D-Glycerate + NAD+ <=> Hydroxypyruvate + NADH + H+ (R01388, EC 1.1.1.26, 1.1.1.81). Catalysed by glyoxylate reductase: SAR116_1568; glyoxylate/hydroxypyruvate reductase: SAR116_1484.
* Hydroxypyruvate <=> D-Glycerate. D-Glycerate + NADP+ <=> Hydroxypyruvate + NADPH + H+ (R01392, EC 1.1.1.79, 1.1.1.81). Catalysed by glyoxylate/hydroxypyruvate reductase: SAR116_1484.
* Glycine <=> Ammonia. Glycine + Tetrahydrofolate + NAD+ <=> 5,10-Methylenetetrahydrofolate + Ammonia + CO2 + NADH + H+ (R01221, EC 1.4.1.27). Catalysed by glycine cleavage system P protein (glycine dehydrogenase): SAR116_1346; dihydrolipoyl dehydrogenase: SAR116_0208, SAR116_1836; glycine cleavage system T protein (aminomethyltransferase): SAR116_0235, SAR116_1344; glycine cleavage system H protein: SAR116_1345.
* Demethylmenaquinol <=> Menaquinol. Demethylmenaquinol + S-Adenosyl-L-methionine <=> Menaquinol + S-Adenosyl-L-homocysteine (R09736, EC 2.1.1.163). Catalysed by demethylmenaquinone methyltransferase / 2-methoxy-6-polyprenyl-1,4-benzoquinol methylase: SAR116_1563.
* D-Fructose 6-phosphate <=> D-Mannose 6-phosphate. D-Mannose 6-phosphate <=> D-Fructose 6-phosphate (R00772, EC 5.3.1.8). Catalysed by mannose-1-phosphate guanylyltransferase / mannose-6-phosphate isomerase: SAR116_1966.
* D-Mannose 6-phosphate <=> D-Mannose 1-phosphate (R01818, EC 5.4.2.8). Catalysed by phosphomannomutase: SAR116_1670.
* D-Mannose 1-phosphate <=> GDP-mannose. GTP + D-Mannose 1-phosphate <=> Diphosphate + GDP-mannose (R00885, EC 2.7.7.13). Catalysed by mannose-1-phosphate guanylyltransferase / mannose-6-phosphate isomerase: SAR116_1966.
* Glycine <=> 5-Aminolevulinate. Succinyl-CoA + Glycine <=> 5-Aminolevulinate + CoA + CO2 (R00830, EC 2.3.1.37). Catalysed by 5-aminolevulinate synthase: SAR116_0081.
